# C5-Branched dibasic acid metabolism - Campylobacter jejuni subsp. jejuni R14
KEGG pathway cjer00660
Organism: Campylobacter jejuni subsp. jejuni R14 (Prokaryotes > Bacteria > Campylobacterota > Campylobacter)
Projected from a reference pathway through KEGG orthologs, so not all of it need apply to this organism.
Class: Metabolism > Carbohydrate metabolism

## Isoleucine biosynthesis, pyruvate => 2-oxobutanoate (module M00535, partly present)
1) Pyruvate => (R)-2-Methylmalate. Reaction R07399. No gene is listed for this step.
2) (R)-2-Methylmalate <=> 2-Methylmaleate. (R)-2-Methylmalate <=> 2-Methylmaleate + H2O (R03896, EC 4.2.1.35). Catalysed by 3-isopropylmalate/(R)-2-methylmalate dehydratase large subunit: H730_09935; 3-isopropylmalate/(R)-2-methylmalate dehydratase small subunit: leuD (H730_09930).
3) 2-Methylmaleate <=> D-erythro-3-Methylmalate. 2-Methylmaleate + H2O <=> D-erythro-3-Methylmalate (R03898, EC 4.2.1.35). Catalysed by 3-isopropylmalate/(R)-2-methylmalate dehydratase large subunit: H730_09935; 3-isopropylmalate/(R)-2-methylmalate dehydratase small subunit: leuD.
4) D-erythro-3-Methylmalate <=> 2-Oxobutanoate. 2-Oxobutanoate + CO2 + NADH + H+ <=> D-erythro-3-Methylmalate + NAD+ (R00994, EC 1.1.1.85). Catalysed by 3-isopropylmalate dehydrogenase: H730_09940.

## Further reactions
Pyruvate => (S)-2-Acetolactate. (S)-2-Acetolactate + CO2 <=> 2 Pyruvate (R00226, EC 2.2.1.6). Catalysed by acetolactate synthase I/II/III large subunit: H730_03745; acetolactate synthase I/III small subunit: ilvH (H730_03750).
Itaconate <=> Itaconyl-CoA. ATP + Itaconate + CoA <=> ADP + Orthophosphate + Itaconyl-CoA (R02404, EC 6.2.1.5). Catalysed by succinyl-CoA synthetase alpha subunit: H730_03545; succinyl-CoA synthetase beta subunit: sucC (H730_03540).
